MGYG000311145.gff (ParkinsonLab/ChickenGIT_modeling): CMP-legionaminate biosynthesis I
Organism: an organism or community that the file does not name
3 reactions and 2 genes.

reaction | equation | compartment | EC | gene rule | PMID
rxn00555_c0: L-glutamine:D-fructose-6-phosphate isomerase (deaminating) | L-Glutamine + D-fructose-6-phosphate <=> L-Glutamate + D-Glucosamine phosphate | cytosol | 2.6.1.16, 5.3.1.19 | MGYG000311145_5_6944_5211 | -
rxn15064_c0: L-glutamine:D-fructose-6-phosphate isomerase (deaminating) | L-Glutamine + 6-O-phosphonato-beta-D-fructofuranose <=> L-Glutamate + D-Glucosamine phosphate | cytosol | 2.6.1.16, 5.3.1.19 | MGYG000311145_5_6944_5211 | -
rxn01485_c0: D-Glucosamine 1-phosphate 1,6-phosphomutase | D-Glucosamine1-phosphate <=> D-Glucosamine phosphate | cytosol | 5.4.2.10 | MGYG000311145_10_2555_1281 | -